Model Exported from COBRA Toolbox (hongzhonglu/yeast_GEM_multi_omics_analysis): Butanoate metabolism
Organism: Saccharomyces cerevisiae S288C
6 reactions and 5 genes.

1. (R,R)-butanediol dehydrogenase (r_0003)
   (R,R)-2,3-butanediol + NAD <=> (R)-acetoin + H+ + NADH  (cytoplasm)
   Genes: BDH1

2. acetaldehyde condensation (r_0095)
   2 acetaldehyde => (R)-acetoin  (cytoplasm)
   Genes: PDC6 or PDC1 or PDC5

3. (R)-Acetoin:NAD+ oxidoreductase (r_4153)
   H+ + NADH + diacetyl => (R)-acetoin + NAD  (cytoplasm)
   Genes: BDH2
   Note: added after new annotation (PR #142) | rxnDirection curated (PR #227)

4. Probable diacetyl reductase [(R)-acetoin forming] 2 (EC 1.1.1.303) (r_4154)
   NAD + (R)-acetoin <=> H+ + diacetyl + NADH  (cytoplasm)
   Genes: BDH2
   Note: added after new annotation (PR #142)

5. Acetoacetate:CoA ligase (AMP-forming) (r_4396)
   ATP + CoA + acetoacetate => acetoacetyl-CoA + AMP + diphosphate  (cytoplasm)

6. meso-2,3-butanediol dehydrogenase (r_4763)
   NAD + meso-2,3-butanediol <=> H+ + NADH + acetoin  (cytoplasm)
   Genes: BDH2 or BDH1
   Note: New rxns from databases curation (PR #304)